Pantothenate and CoA biosynthesis in an organism or community that the file does not name
Subsystem of Automatically generated from KEGG database (eljungqvist/eciGEL), a genome-scale metabolic model of an organism or community that the file does not name. It holds 16 reactions and 8 genes.

1. ATP:dephospho-CoA 3'-phosphotransferase (reversible), EC 2.7.1.24
   ADP + CoA + H+ -> ATP + Dephospho-CoA  (cytosol)
   Genes: IB49_05525
   Note: Included by getKEGGModelForOrganism (using HMMs)

2. ATP:dephospho-CoA 3'-phosphotransferase, EC 2.7.1.24
   ATP + Dephospho-CoA -> ADP + CoA + H+  (cytosol)
   Genes: IB49_05525
   Note: Included by getKEGGModelForOrganism (using HMMs)

3. ATP:pantetheine-4'-phosphate adenylyltransferase (reversible), EC 2.7.7.3
   Diphosphate + Dephospho-CoA -> ATP + H+ + Pantetheine 4'-phosphate  (cytosol)
   Genes: IB49_15775
   Note: Included by getKEGGModelForOrganism (using HMMs)

4. ATP:pantetheine-4'-phosphate adenylyltransferase, EC 2.7.7.3
   ATP + H+ + Pantetheine 4'-phosphate -> Diphosphate + Dephospho-CoA  (cytosol)
   Genes: IB49_15775
   Note: Included by getKEGGModelForOrganism (using HMMs)

5. Dephospho-CoA nucleotidohydrolase, EC 3.6.1.9
   H2O + Dephospho-CoA -> AMP + 2 H+ + Pantetheine 4'-phosphate  (cytosol)
   Genes: IB49_10460
   Note: Included by getKEGGModelForOrganism (using HMMs)

6. ATP:pantothenate 4'-phosphotransferase, EC 2.7.1.33, 2.7.1.34
   ATP + Pantetheine -> ADP + H+ + Pantetheine 4'-phosphate  (cytosol)
   Genes: IB49_10535
   Note: Included by getKEGGModelForOrganism (using HMMs)

7. ATP:pantothenate 4'-phosphotransferase, EC 2.7.1.33
   ATP + Pantothenate -> ADP + H+ + D-4'-Phosphopantothenate  (cytosol)
   Genes: IB49_10535
   Note: Included by getKEGGModelForOrganism (using HMMs)

8. (R)-4-phosphopantothenate:L-cysteine ligase
   CTP + L-Cysteine + D-4'-Phosphopantothenate -> Diphosphate + CMP + H+ + (R)-4'-Phosphopantothenoyl-L-cysteine  (cytosol)
   Genes: IB49_16075

9. N-[(R)-4-Phosphopantothenoyl]-L-cysteine carboxy-lyase
   H+ + (R)-4'-Phosphopantothenoyl-L-cysteine -> CO2 + Pantetheine 4'-phosphate  (cytosol)
   Genes: IB49_16075

10. ATP:pantothenate 4'-phosphotransferase, EC 2.7.1.33
   ATP + N-((R)-Pantothenoyl)-L-cysteine -> ADP + H+ + (R)-4'-Phosphopantothenoyl-L-cysteine  (cytosol)
   Genes: IB49_10535
   Note: Included by getKEGGModelForOrganism (using HMMs)

11. 5,10-Methylenetetrahydrofolate:3-methyl-2-oxobutanoate hydroxymethyltransferase, EC 2.1.2.11
   H2O + 3-Methyl-2-oxobutanoic acid + 5,10-Methylenetetrahydrofolate -> Tetrahydrofolate + 2-Dehydropantoate  (cytosol)
   Genes: IB49_02660
   Note: Included by getKEGGModelForOrganism (using HMMs)

12. 5,10-Methylenetetrahydrofolate:3-methyl-2-oxobutanoate hydroxymethyltransferase (reversible), EC 2.1.2.11
   Tetrahydrofolate + 2-Dehydropantoate -> H2O + 3-Methyl-2-oxobutanoic acid + 5,10-Methylenetetrahydrofolate  (cytosol)
   Genes: IB49_02660
   Note: Included by getKEGGModelForOrganism (using HMMs)

13. (R)-Pantoate:NADP+ 2-oxidoreductase (reversible)
   NADPH + H+ + 2-Dehydropantoate -> NADP+ + (R)-Pantoate  (cytosol)
   Genes: IB49_13335

14. (R)-Pantoate:NADP+ 2-oxidoreductase
   NADP+ + (R)-Pantoate -> NADPH + H+ + 2-Dehydropantoate  (cytosol)
   Genes: IB49_13335

15. (R)-2,3-dihydroxy-3-methylbutanoate:NADP+ oxidoreductase (isomerizing), EC 1.1.1.86, 1.1.1.383
   NADPH + H+ + (S)-2-Acetolactate -> NADP+ + (R)-2,3-Dihydroxy-3-methylbutanoate  (cytosol)
   Genes: IB49_05175
   Note: Included by getKEGGModelForOrganism (using HMMs)

16. (R)-2,3-dihydroxy-3-methylbutanoate:NADP+ oxidoreductase (isomerizing) (reversible), EC 1.1.1.86, 1.1.1.383
   NADP+ + (R)-2,3-Dihydroxy-3-methylbutanoate -> NADPH + H+ + (S)-2-Acetolactate  (cytosol)
   Genes: IB49_05175
   Note: Included by getKEGGModelForOrganism (using HMMs)

Genes: IB49_05525, IB49_02660, IB49_13335, IB49_10535, IB49_15775, IB49_10460, IB49_16075, IB49_05175